Aminobenzoate degradation - Yersinia pestis 91001 (biovar Microtus)
KEGG pathway ypm00627
Organism: Yersinia pestis 91001 (biovar Microtus) (Prokaryotes > Bacteria > Enterobacteria > Yersinia)
Genes are placed on KEGG's reference pathway by orthology. The organism may not use every step.
Class: Metabolism > Xenobiotics biodegradation and metabolism

Reactions:
* Benzoyl phosphate => Benzoate. Benzoyl phosphate + H2O <=> Benzoate + Orthophosphate (R01421, EC 3.6.1.7). Catalysed by acylphosphatase: acyP (YP_1337).
* Phenol => 4-Hydroxybenzoate. 4-Hydroxybenzoate <=> Phenol + CO2 (R01238, EC 4.1.1.61). Catalysed by flavin prenyltransferase: ubiX (YP_2391).
